One subsystem of SRR9219983.asm1 (Gibbons-Lab/2021_microbiome_course_data), a genome-scale metabolic model of an organism or community that the file does not name: 3 reactions and 3 genes.
The model file names no subsystems; reactions are grouped by the subsystem or pathway that their identifiers have in BiGG, VMH, KEGG or MetaCyc, so a group may be only a fragment of its pathway.

1. Phosphoribosylamine---glycine ligase, EC 6.3.4.13
   ATP + Glycine + 5-Phospho-beta-D-ribosylamine ⇌ ADP + N1-(5-Phospho-D-ribosyl)glycinamide + H+ + Phosphate  (cytosol)
   Genes: k141_152_49
   KEGG R04144; MetaNetX MNXR103139

2. Phosphoribosylformylglycinamidine cyclo-ligase, EC 6.3.3.1
   ATP + 2-(Formamido)-N1-(5-phospho-D-ribosyl)acetamidine → ADP + 5-amino-1-(5-phospho-D-ribosyl)imidazole + Phosphate + H+  (cytosol)
   Genes: k141_152_46
   Rhea 23032, 23033; MetaNetX MNXR138720

3. Phosphoribosylaminoimidazole carboxylase  ATP dependent
   5-amino-1-(5-phospho-D-ribosyl)imidazole + ATP + CO2 + H2O → 5-amino-1-(5-phospho-D-ribosyl)imidazole-4-carboxylate + ADP + 2 H+ + Phosphate  (cytosol)
   Genes: k141_152_43
   MetaNetX MNXR95643

Genes: k141_152_43, k141_152_49, k141_152_46

Subsystem: Purine metabolism (De novo)